Fatty acid metabolism - Sphingopyxis macrogoltabida EY-1
KEGG pathway smag01212
Organism: Sphingopyxis macrogoltabida EY-1 (Prokaryotes > Bacteria > Alphaproteobacteria > Sphingopyxis)
Genes are placed on KEGG's reference pathway by orthology. The organism may not use every step.
Class: Pathway map

## Fatty acid biosynthesis, elongation (module M00083, complete in this genome)
1. Acetyl-[acyl-carrier protein] + Malonyl-[acyl-carrier protein] => Acetoacetyl-[acp]. Acetyl-[acyl-carrier protein] + Malonyl-[acyl-carrier protein] <=> Acetoacetyl-[acp] + CO2 + Acyl-carrier protein (R04355, EC 2.3.1.179). Catalysed by 3-oxoacyl-[acyl-carrier-protein] synthase II: AN936_13490.
2. Acetoacetyl-[acp] => (3R)-3-Hydroxybutanoyl-[acyl-carrier protein]. (3R)-3-Hydroxybutanoyl-[acyl-carrier protein] + NADP+ <=> Acetoacetyl-[acp] + NADPH + H+ (R04533, EC 1.1.1.100). Catalysed by 3-oxoacyl-[acyl-carrier protein] reductase: AN936_02015, AN936_04400, AN936_05580, AN936_05975, AN936_08195, AN936_08200, AN936_08210, AN936_08215, AN936_12705, AN936_16250, AN936_17360, AN936_17955.
3. (3R)-3-Hydroxybutanoyl-[acyl-carrier protein] => But-2-enoyl-[acyl-carrier protein]. (3R)-3-Hydroxybutanoyl-[acyl-carrier protein] <=> But-2-enoyl-[acyl-carrier protein] + H2O (R04428, EC 4.2.1.59). Catalysed by 3-hydroxyacyl-[acyl-carrier-protein] dehydratase: AN936_04310.
4. But-2-enoyl-[acyl-carrier protein] => Butyryl-[acp]. Butyryl-[acp] + NAD+ <=> But-2-enoyl-[acyl-carrier protein] + NADH + H+ (R04429, EC 1.3.1.9). Catalysed by enoyl-[acyl-carrier protein] reductase I: AN936_15020; enoyl-[acyl-carrier protein] reductase II: AN936_04070. Alternatively: Butyryl-[acp] + NADP+ <=> But-2-enoyl-[acyl-carrier protein] + NADPH + H+ (R04430, EC 1.3.1.10). Catalysed by enoyl-[acyl-carrier protein] reductase I: AN936_15020.
5. Butyryl-[acp] + Malonyl-[acyl-carrier protein] => 3-Oxohexanoyl-[acp]. Butyryl-[acp] + Malonyl-[acyl-carrier protein] <=> 3-Oxohexanoyl-[acp] + CO2 + Acyl-carrier protein (R04952, EC 2.3.1.179). Catalysed by 3-oxoacyl-[acyl-carrier-protein] synthase II: AN936_13490.
6. 3-Oxohexanoyl-[acp] => (3R)-3-Hydroxyhexanoyl-[acyl-carrier protein]. (3R)-3-Hydroxyhexanoyl-[acyl-carrier protein] + NADP+ <=> 3-Oxohexanoyl-[acp] + NADPH + H+ (R04953, EC 1.1.1.100). Catalysed by 3-oxoacyl-[acyl-carrier protein] reductase: AN936_02015, AN936_04400, AN936_05580, AN936_05975, AN936_08195, AN936_08200, AN936_08210, AN936_08215, AN936_12705, AN936_16250, AN936_17360, AN936_17955.
7. (3R)-3-Hydroxyhexanoyl-[acyl-carrier protein] => trans-Hex-2-enoyl-[acp]. (3R)-3-Hydroxyhexanoyl-[acyl-carrier protein] <=> trans-Hex-2-enoyl-[acp] + H2O (R04954, EC 4.2.1.59). Catalysed by 3-hydroxyacyl-[acyl-carrier-protein] dehydratase: AN936_04310.
8. trans-Hex-2-enoyl-[acp] => Hexanoyl-[acp]. Hexanoyl-[acp] + NAD+ <=> trans-Hex-2-enoyl-[acp] + NADH + H+ (R04955, EC 1.3.1.9). Catalysed by enoyl-[acyl-carrier protein] reductase I: AN936_15020; enoyl-[acyl-carrier protein] reductase II: AN936_04070. Alternatively: Hexanoyl-[acp] + NADP+ <=> trans-Hex-2-enoyl-[acp] + NADPH + H+ (R04956, EC 1.3.1.10). Catalysed by enoyl-[acyl-carrier protein] reductase I: AN936_15020.
9. Hexanoyl-[acp] + Malonyl-[acyl-carrier protein] => 3-Oxooctanoyl-[acp]. Hexanoyl-[acp] + Malonyl-[acyl-carrier protein] <=> 3-Oxooctanoyl-[acp] + CO2 + Acyl-carrier protein (R04957, EC 2.3.1.179). Catalysed by 3-oxoacyl-[acyl-carrier-protein] synthase II: AN936_13490.
10. 3-Oxooctanoyl-[acp] => (3R)-3-Hydroxyoctanoyl-[acyl-carrier protein]. (3R)-3-Hydroxyoctanoyl-[acyl-carrier protein] + NADP+ <=> 3-Oxooctanoyl-[acp] + NADPH + H+ (R04536, EC 1.1.1.100). Catalysed by 3-oxoacyl-[acyl-carrier protein] reductase: AN936_02015, AN936_04400, AN936_05580, AN936_05975, AN936_08195, AN936_08200, AN936_08210, AN936_08215, AN936_12705, AN936_16250, AN936_17360, AN936_17955.
11. (3R)-3-Hydroxyoctanoyl-[acyl-carrier protein] => trans-Oct-2-enoyl-[acp]. (3R)-3-Hydroxyoctanoyl-[acyl-carrier protein] <=> trans-Oct-2-enoyl-[acp] + H2O (R04537, EC 4.2.1.59). Catalysed by 3-hydroxyacyl-[acyl-carrier-protein] dehydratase: AN936_04310.
12. trans-Oct-2-enoyl-[acp] => Octanoyl-[acp]. Octanoyl-[acp] + NAD+ <=> trans-Oct-2-enoyl-[acp] + NADH + H+ (R04958, EC 1.3.1.9). Catalysed by enoyl-[acyl-carrier protein] reductase I: AN936_15020; enoyl-[acyl-carrier protein] reductase II: AN936_04070. Alternatively: Octanoyl-[acp] + NADP+ <=> trans-Oct-2-enoyl-[acp] + NADPH + H+ (R04959, EC 1.3.1.10). Catalysed by enoyl-[acyl-carrier protein] reductase I: AN936_15020.
13. Octanoyl-[acp] + Malonyl-[acyl-carrier protein] => 3-Oxodecanoyl-[acp]. Octanoyl-[acp] + Malonyl-[acyl-carrier protein] <=> 3-Oxodecanoyl-[acp] + CO2 + Acyl-carrier protein (R04960, EC 2.3.1.179). Catalysed by 3-oxoacyl-[acyl-carrier-protein] synthase II: AN936_13490.
14. 3-Oxodecanoyl-[acp] => (3R)-3-Hydroxydecanoyl-[acyl-carrier protein]. (3R)-3-Hydroxydecanoyl-[acyl-carrier protein] + NADP+ <=> 3-Oxodecanoyl-[acp] + NADPH (R04534, EC 1.1.1.100). Catalysed by 3-oxoacyl-[acyl-carrier protein] reductase: AN936_02015, AN936_04400, AN936_05580, AN936_05975, AN936_08195, AN936_08200, AN936_08210, AN936_08215, AN936_12705, AN936_16250, AN936_17360, AN936_17955.
15. (3R)-3-Hydroxydecanoyl-[acyl-carrier protein] => trans-Dec-2-enoyl-[acp]. (3R)-3-Hydroxydecanoyl-[acyl-carrier protein] <=> trans-Dec-2-enoyl-[acp] + H2O (R04535, EC 4.2.1.59). Catalysed by 3-hydroxyacyl-[acyl-carrier-protein] dehydratase: AN936_04310.
16. trans-Dec-2-enoyl-[acp] => Decanoyl-[acp]. Decanoyl-[acp] + NAD+ <=> trans-Dec-2-enoyl-[acp] + NADH + H+ (R04961, EC 1.3.1.9). Catalysed by enoyl-[acyl-carrier protein] reductase I: AN936_15020; enoyl-[acyl-carrier protein] reductase II: AN936_04070. Alternatively: Decanoyl-[acp] + NADP+ <=> trans-Dec-2-enoyl-[acp] + NADPH + H+ (R04962, EC 1.3.1.10). Catalysed by enoyl-[acyl-carrier protein] reductase I: AN936_15020.
17. Decanoyl-[acp] + Malonyl-[acyl-carrier protein] => 3-Oxododecanoyl-[acp]. Decanoyl-[acp] + Malonyl-[acyl-carrier protein] <=> 3-Oxododecanoyl-[acp] + CO2 + Acyl-carrier protein (R04963, EC 2.3.1.179). Catalysed by 3-oxoacyl-[acyl-carrier-protein] synthase II: AN936_13490.
18. 3-Oxododecanoyl-[acp] => (3R)-3-Hydroxydodecanoyl-[acyl-carrier protein]. (3R)-3-Hydroxydodecanoyl-[acyl-carrier protein] + NADP+ <=> 3-Oxododecanoyl-[acp] + NADPH + H+ (R04964, EC 1.1.1.100). Catalysed by 3-oxoacyl-[acyl-carrier protein] reductase: AN936_02015, AN936_04400, AN936_05580, AN936_05975, AN936_08195, AN936_08200, AN936_08210, AN936_08215, AN936_12705, AN936_16250, AN936_17360, AN936_17955.
19. (3R)-3-Hydroxydodecanoyl-[acyl-carrier protein] => trans-Dodec-2-enoyl-[acp]. (3R)-3-Hydroxydodecanoyl-[acyl-carrier protein] <=> trans-Dodec-2-enoyl-[acp] + H2O (R04965, EC 4.2.1.59). Catalysed by 3-hydroxyacyl-[acyl-carrier-protein] dehydratase: AN936_04310.
20. trans-Dodec-2-enoyl-[acp] => Dodecanoyl-[acyl-carrier protein]. Dodecanoyl-[acyl-carrier protein] + NAD+ <=> trans-Dodec-2-enoyl-[acp] + NADH + H+ (R04724, EC 1.3.1.9). Catalysed by enoyl-[acyl-carrier protein] reductase I: AN936_15020; enoyl-[acyl-carrier protein] reductase II: AN936_04070. Alternatively: Dodecanoyl-[acyl-carrier protein] + NADP+ <=> trans-Dodec-2-enoyl-[acp] + NADPH + H+ (R04725, EC 1.3.1.10). Catalysed by enoyl-[acyl-carrier protein] reductase I: AN936_15020.
21. Dodecanoyl-[acyl-carrier protein] + Malonyl-[acyl-carrier protein] => 3-Oxotetradecanoyl-[acp]. Dodecanoyl-[acyl-carrier protein] + Malonyl-[acyl-carrier protein] <=> 3-Oxotetradecanoyl-[acp] + CO2 + Acyl-carrier protein (R04726, EC 2.3.1.179). Catalysed by 3-oxoacyl-[acyl-carrier-protein] synthase II: AN936_13490.
22. 3-Oxotetradecanoyl-[acp] => (3R)-3-Hydroxytetradecanoyl-[acyl-carrier protein]. (3R)-3-Hydroxytetradecanoyl-[acyl-carrier protein] + NADP+ <=> 3-Oxotetradecanoyl-[acp] + NADPH + H+ (R04566, EC 1.1.1.100). Catalysed by 3-oxoacyl-[acyl-carrier protein] reductase: AN936_02015, AN936_04400, AN936_05580, AN936_05975, AN936_08195, AN936_08200, AN936_08210, AN936_08215, AN936_12705, AN936_16250, AN936_17360, AN936_17955.
23. (3R)-3-Hydroxytetradecanoyl-[acyl-carrier protein] => trans-Tetradec-2-enoyl-[acp]. (3R)-3-Hydroxytetradecanoyl-[acyl-carrier protein] <=> trans-Tetradec-2-enoyl-[acp] + H2O (R04568, EC 4.2.1.59). Catalysed by 3-hydroxyacyl-[acyl-carrier-protein] dehydratase: AN936_04310.
24. trans-Tetradec-2-enoyl-[acp] => Tetradecanoyl-[acp]. Tetradecanoyl-[acp] + NAD+ <=> trans-Tetradec-2-enoyl-[acp] + NADH + H+ (R04966, EC 1.3.1.9). Catalysed by enoyl-[acyl-carrier protein] reductase I: AN936_15020; enoyl-[acyl-carrier protein] reductase II: AN936_04070. Alternatively: Tetradecanoyl-[acp] + NADP+ <=> trans-Tetradec-2-enoyl-[acp] + NADPH + H+ (R04967, EC 1.3.1.10). Catalysed by enoyl-[acyl-carrier protein] reductase I: AN936_15020.
25. Tetradecanoyl-[acp] + Malonyl-[acyl-carrier protein] => 3-Oxohexadecanoyl-[acp]. Tetradecanoyl-[acp] + Malonyl-[acyl-carrier protein] <=> 3-Oxohexadecanoyl-[acp] + CO2 + Acyl-carrier protein (R04968, EC 2.3.1.179). Catalysed by 3-oxoacyl-[acyl-carrier-protein] synthase II: AN936_13490.
26. 3-Oxohexadecanoyl-[acp] => (3R)-3-Hydroxypalmitoyl-[acyl-carrier protein]. (3R)-3-Hydroxypalmitoyl-[acyl-carrier protein] + NADP+ <=> 3-Oxohexadecanoyl-[acp] + NADPH + H+ (R04543, EC 1.1.1.100). Catalysed by 3-oxoacyl-[acyl-carrier protein] reductase: AN936_02015, AN936_04400, AN936_05580, AN936_05975, AN936_08195, AN936_08200, AN936_08210, AN936_08215, AN936_12705, AN936_16250, AN936_17360, AN936_17955.
27. (3R)-3-Hydroxypalmitoyl-[acyl-carrier protein] => trans-Hexadec-2-enoyl-[acp]. (3R)-3-Hydroxypalmitoyl-[acyl-carrier protein] <=> trans-Hexadec-2-enoyl-[acp] + H2O (R04544, EC 4.2.1.59). Catalysed by 3-hydroxyacyl-[acyl-carrier-protein] dehydratase: AN936_04310.
28. trans-Hexadec-2-enoyl-[acp] => Hexadecanoyl-[acp]. Hexadecanoyl-[acp] + NAD+ <=> trans-Hexadec-2-enoyl-[acp] + NADH + H+ (R04969, EC 1.3.1.9). Catalysed by enoyl-[acyl-carrier protein] reductase I: AN936_15020; enoyl-[acyl-carrier protein] reductase II: AN936_04070. Alternatively: Hexadecanoyl-[acp] + NADP+ <=> trans-Hexadec-2-enoyl-[acp] + NADPH + H+ (R04970, EC 1.3.1.10). Catalysed by enoyl-[acyl-carrier protein] reductase I: AN936_15020.

## beta-Oxidation (module M00087, complete in this genome)
1. Palmitoyl-CoA => trans-Hexadec-2-enoyl-CoA. Palmitoyl-CoA + FAD <=> trans-Hexadec-2-enoyl-CoA + FADH2 (R01279, EC 1.3.8.7). Catalysed by acyl-CoA dehydrogenase: AN936_00475, AN936_02020, AN936_08100, AN936_11105, AN936_15705, AN936_16875, AN936_17950, AN936_19250, AN936_21420.
2. trans-Hexadec-2-enoyl-CoA <=> (S)-3-Hydroxyhexadecanoyl-CoA. (S)-3-Hydroxyhexadecanoyl-CoA <=> trans-Hexadec-2-enoyl-CoA + H2O (R04738, EC 4.2.1.17). Catalysed by enoyl-CoA hydratase: AN936_19305.
3. (S)-3-Hydroxyhexadecanoyl-CoA <=> 3-Oxopalmitoyl-CoA. (S)-3-Hydroxyhexadecanoyl-CoA + NAD+ <=> 3-Oxopalmitoyl-CoA + NADH + H+ (R04737, EC 1.1.1.35). Catalysed by 3-hydroxyacyl-CoA dehydrogenase: AN936_19285.
4. 3-Oxopalmitoyl-CoA <=> Tetradecanoyl-CoA + Acetyl-CoA. Tetradecanoyl-CoA + Acetyl-CoA <=> CoA + 3-Oxopalmitoyl-CoA (R03991, EC 2.3.1.16). Catalysed by acetyl-CoA acyltransferase: AN936_00480, AN936_01130.
5. Tetradecanoyl-CoA => trans-Tetradec-2-enoyl-CoA. Tetradecanoyl-CoA + FAD <=> trans-Tetradec-2-enoyl-CoA + FADH2 (R03990, EC 1.3.8.7). Catalysed by acyl-CoA dehydrogenase: AN936_00475, AN936_02020, AN936_08100, AN936_11105, AN936_15705, AN936_16875, AN936_17950, AN936_19250, AN936_21420.
6. trans-Tetradec-2-enoyl-CoA <=> (S)-3-Hydroxytetradecanoyl-CoA. (S)-3-Hydroxytetradecanoyl-CoA <=> trans-Tetradec-2-enoyl-CoA + H2O (R04740, EC 4.2.1.17). Catalysed by enoyl-CoA hydratase: AN936_19305.
7. (S)-3-Hydroxytetradecanoyl-CoA <=> 3-Oxotetradecanoyl-CoA. (S)-3-Hydroxytetradecanoyl-CoA + NAD+ <=> 3-Oxotetradecanoyl-CoA + NADH (R04739, EC 1.1.1.35). Catalysed by 3-hydroxyacyl-CoA dehydrogenase: AN936_19285.
8. 3-Oxotetradecanoyl-CoA <=> Lauroyl-CoA + Acetyl-CoA. Lauroyl-CoA + Acetyl-CoA <=> CoA + 3-Oxotetradecanoyl-CoA (R03858, EC 2.3.1.16). Catalysed by acetyl-CoA acyltransferase: AN936_00480, AN936_01130.
9. Lauroyl-CoA => 2-trans-Dodecenoyl-CoA. Lauroyl-CoA + FAD <=> 2-trans-Dodecenoyl-CoA + FADH2 (R03857, EC 1.3.8.7). Catalysed by acyl-CoA dehydrogenase: AN936_00475, AN936_02020, AN936_08100, AN936_11105, AN936_15705, AN936_16875, AN936_17950, AN936_19250, AN936_21420.
10. 2-trans-Dodecenoyl-CoA <=> (S)-3-Hydroxydodecanoyl-CoA. (S)-3-Hydroxydodecanoyl-CoA <=> 2-trans-Dodecenoyl-CoA + H2O (R04170, EC 4.2.1.17). Catalysed by enoyl-CoA hydratase: AN936_19305.
11. (S)-3-Hydroxydodecanoyl-CoA <=> 3-Oxododecanoyl-CoA. (S)-3-Hydroxydodecanoyl-CoA + NAD+ <=> 3-Oxododecanoyl-CoA + NADH + H+ (R04741, EC 1.1.1.35). Catalysed by 3-hydroxyacyl-CoA dehydrogenase: AN936_19285.
12. 3-Oxododecanoyl-CoA <=> Decanoyl-CoA + Acetyl-CoA. Decanoyl-CoA + Acetyl-CoA <=> CoA + 3-Oxododecanoyl-CoA (R04742, EC 2.3.1.16). Catalysed by acetyl-CoA acyltransferase: AN936_00480, AN936_01130.
13. Decanoyl-CoA => trans-Dec-2-enoyl-CoA. Decanoyl-CoA + FAD <=> trans-Dec-2-enoyl-CoA + FADH2 (R04754, EC 1.3.8.7). Catalysed by acyl-CoA dehydrogenase: AN936_00475, AN936_02020, AN936_08100, AN936_11105, AN936_15705, AN936_16875, AN936_17950, AN936_19250, AN936_21420.
14. trans-Dec-2-enoyl-CoA <=> (S)-Hydroxydecanoyl-CoA. (S)-Hydroxydecanoyl-CoA <=> trans-Dec-2-enoyl-CoA + H2O (R04744, EC 4.2.1.17). Catalysed by enoyl-CoA hydratase: AN936_19305.
15. (S)-Hydroxydecanoyl-CoA <=> 3-Oxodecanoyl-CoA. (S)-Hydroxydecanoyl-CoA + NAD+ <=> 3-Oxodecanoyl-CoA + NADH + H+ (R04743, EC 1.1.1.35). Catalysed by 3-hydroxyacyl-CoA dehydrogenase: AN936_19285.
16. 3-Oxodecanoyl-CoA <=> Octanoyl-CoA + Acetyl-CoA. Octanoyl-CoA + Acetyl-CoA <=> CoA + 3-Oxodecanoyl-CoA (R03778, EC 2.3.1.16). Catalysed by acetyl-CoA acyltransferase: AN936_00480, AN936_01130.
17. Octanoyl-CoA => trans-Oct-2-enoyl-CoA. Octanoyl-CoA + FAD <=> trans-Oct-2-enoyl-CoA + FADH2 (R03777, EC 1.3.8.7). Catalysed by acyl-CoA dehydrogenase: AN936_00475, AN936_02020, AN936_08100, AN936_11105, AN936_15705, AN936_16875, AN936_17950, AN936_19250, AN936_21420.
18. trans-Oct-2-enoyl-CoA <=> (S)-3-Hydroxyoctanoyl-CoA. (S)-3-Hydroxyoctanoyl-CoA <=> trans-Oct-2-enoyl-CoA + H2O (R04746, EC 4.2.1.17). Catalysed by enoyl-CoA hydratase: AN936_19305.
19. (S)-3-Hydroxyoctanoyl-CoA <=> 3-Oxooctanoyl-CoA. (S)-3-Hydroxyoctanoyl-CoA + NAD+ <=> 3-Oxooctanoyl-CoA + NADH + H+ (R04745, EC 1.1.1.35). Catalysed by 3-hydroxyacyl-CoA dehydrogenase: AN936_19285.
20. 3-Oxooctanoyl-CoA <=> Hexanoyl-CoA + Acetyl-CoA. Hexanoyl-CoA + Acetyl-CoA <=> CoA + 3-Oxooctanoyl-CoA (R04747, EC 2.3.1.16). Catalysed by acetyl-CoA acyltransferase: AN936_00480, AN936_01130.
21. Hexanoyl-CoA => trans-Hex-2-enoyl-CoA. Hexanoyl-CoA + FAD <=> trans-Hex-2-enoyl-CoA + FADH2 (R04751, EC 1.3.8.7). Catalysed by acyl-CoA dehydrogenase: AN936_00475, AN936_02020, AN936_08100, AN936_11105, AN936_15705, AN936_16875, AN936_17950, AN936_19250, AN936_21420.
22. trans-Hex-2-enoyl-CoA <=> (S)-Hydroxyhexanoyl-CoA. (S)-Hydroxyhexanoyl-CoA <=> trans-Hex-2-enoyl-CoA + H2O (R04749, EC 4.2.1.17). Catalysed by enoyl-CoA hydratase: AN936_19305.
23. (S)-Hydroxyhexanoyl-CoA <=> 3-Oxohexanoyl-CoA. (S)-Hydroxyhexanoyl-CoA + NAD+ <=> 3-Oxohexanoyl-CoA + NADH + H+ (R04748, EC 1.1.1.35). Catalysed by 3-hydroxyacyl-CoA dehydrogenase: AN936_19285.
24. 3-Oxohexanoyl-CoA <=> Butanoyl-CoA + Acetyl-CoA. Acetyl-CoA + Butanoyl-CoA <=> CoA + 3-Oxohexanoyl-CoA (R01177, EC 2.3.1.16, 2.3.1.9). Catalysed by acetyl-CoA C-acetyltransferase: AN936_00480, AN936_01130, AN936_02065, AN936_02115, AN936_06920, AN936_07995, AN936_12010, AN936_12015, AN936_15200, AN936_15700, AN936_15835, AN936_15980.
25. Butanoyl-CoA <=> Crotonoyl-CoA. Butanoyl-CoA + FAD <=> FADH2 + Crotonoyl-CoA (R01175, EC 1.3.8.7). Catalysed by acyl-CoA dehydrogenase: AN936_00475, AN936_02020, AN936_08100, AN936_11105, AN936_15705, AN936_16875, AN936_17950, AN936_19250, AN936_21420.
26. Crotonoyl-CoA <=> (S)-3-Hydroxybutanoyl-CoA. (S)-3-Hydroxybutanoyl-CoA <=> Crotonoyl-CoA + H2O (R03026, EC 4.2.1.17). Catalysed by enoyl-CoA hydratase: AN936_19305.
27. (S)-3-Hydroxybutanoyl-CoA <=> Acetoacetyl-CoA. (S)-3-Hydroxybutanoyl-CoA + NAD+ <=> Acetoacetyl-CoA + NADH + H+ (R01975, EC 1.1.1.35). Catalysed by 3-hydroxyacyl-CoA dehydrogenase: AN936_19285.
28. Acetoacetyl-CoA <=> Acetyl-CoA. 2 Acetyl-CoA <=> CoA + Acetoacetyl-CoA (R00238, EC 2.3.1.16, 2.3.1.9). Catalysed by acetyl-CoA C-acetyltransferase: AN936_00480, AN936_01130, AN936_02065, AN936_02115, AN936_06920, AN936_07995, AN936_12010, AN936_12015, AN936_15200, AN936_15700, AN936_15835, AN936_15980.

## Fatty acid biosynthesis, initiation (module M00082, complete in this genome)
1. Acetyl-CoA => Malonyl-CoA. ATP + Acetyl-CoA + HCO3- <=> ADP + Orthophosphate + Malonyl-CoA (R00742, EC 6.4.1.2). Catalysed by acetyl-CoA carboxylase, biotin carboxylase subunit: AN936_04010, AN936_12215; acetyl-CoA carboxylase carboxyl transferase subunit alpha: AN936_15920; acetyl-CoA carboxylase carboxyl transferase subunit beta: AN936_08755; acetyl-CoA carboxylase biotin carboxyl carrier protein: AN936_04005, AN936_11075, AN936_12210.
2. Malonyl-CoA => Malonyl-[acyl-carrier protein]. Malonyl-CoA + Acyl-carrier protein <=> CoA + Malonyl-[acyl-carrier protein] (R01626, EC 2.3.1.39). Catalysed by [acyl-carrier-protein] S-malonyltransferase: AN936_12710, AN936_21545.
3. From the substrate of step 1: Acetyl-CoA => Acetyl-[acyl-carrier protein]. Reaction R01624. No gene is listed for this step.
4. Acetyl-[acyl-carrier protein] + Malonyl-[acyl-carrier protein] => Acetoacetyl-[acp]. Reaction R04355 (AN936_13490), as in step 1 of module M00083.
- Alternative to steps 3-4: Acetyl-CoA + Malonyl-[acyl-carrier protein] => Acetoacetyl-[acp]. Acetyl-CoA + Malonyl-[acyl-carrier protein] <=> Acetoacetyl-[acp] + CoA + CO2 (R10707, EC 2.3.1.180). Catalysed by 3-oxoacyl-[acyl-carrier-protein] synthase III: AN936_10565, AN936_10880.

## Further reactions
- Hexadecanoic acid => Palmitoyl-CoA. ATP + Hexadecanoic acid + CoA <=> AMP + Palmitoyl-CoA + Diphosphate (R01280, EC 6.2.1.3). Catalysed by long-chain-fatty-acid---CoA ligase: AN936_08030, AN936_08205, AN936_13150, AN936_14920, AN936_16975, AN936_23330.
- Hexadecanoyl-[acp] => 3-Oxostearoyl-[acp]. Hexadecanoyl-[acp] + Malonyl-[acyl-carrier protein] <=> 3-Oxostearoyl-[acp] + Acyl-carrier protein + CO2 (R07762, EC 2.3.1.179). Catalysed by 3-oxoacyl-[acyl-carrier-protein] synthase II: AN936_13490.
- 3-Oxostearoyl-[acp] => (3R)-3-Hydroxyoctadecanoyl-[acyl-carrier protein]. 3-Oxostearoyl-[acp] + NADPH + H+ <=> (3R)-3-Hydroxyoctadecanoyl-[acyl-carrier protein] + NADP+ (R07763, EC 1.1.1.100). Catalysed by 3-oxoacyl-[acyl-carrier protein] reductase: AN936_02015, AN936_04400, AN936_05580, AN936_05975, AN936_08195, AN936_08200, AN936_08210, AN936_08215, AN936_12705, AN936_16250, AN936_17360, AN936_17955.
- (3R)-3-Hydroxyoctadecanoyl-[acyl-carrier protein] => (2E)-Octadecenoyl-[acp]. (3R)-3-Hydroxyoctadecanoyl-[acyl-carrier protein] <=> (2E)-Octadecenoyl-[acp] + H2O (R07764, EC 2.3.1.-, 4.2.1.-). Catalysed by 3-hydroxyacyl-[acyl-carrier-protein] dehydratase: AN936_04310.
- (2E)-Octadecenoyl-[acp] => Octadecanoyl-[acyl-carrier protein]. (2E)-Octadecenoyl-[acp] + NADH + H+ <=> Octadecanoyl-[acyl-carrier protein] + NAD+ (R07765, EC 1.3.1.9). Catalysed by enoyl-[acyl-carrier protein] reductase I: AN936_15020; enoyl-[acyl-carrier protein] reductase II: AN936_04070.

## Modules complete in this genome
- beta-Oxidation, acyl-CoA synthesis (M00086)
- Fatty acid biosynthesis, initiation (M00082)
- Fatty acid biosynthesis, elongation (M00083)
- beta-Oxidation (M00087)
